D-Alanine metabolism in Mycobacterium bovis BCG str. Mexico
Subsystem of Path2Models BMID000000140279, a genome-scale metabolic model of Mycobacterium bovis BCG str. Mexico. It holds 2 reactions and 4 genes.
The model assigns no subsystems; reactions are grouped by the KEGG pathway of their KEGG reaction, so a group may be only a fragment of its pathway. Arrows are two-way because the pipeline did not curate directions.

reaction | equation | compartment | EC | gene rule | PMID
D-alanine:D-alanine ligase (ADP-forming) | H(+) + D-alanyl-D-alanine + ADP + phosphate ⇌ 2 D-alanine zwitterion + ATP | intracellular | 6.3.2.4 | BCGMEX_2998c or MetaCyc_GJXR_3036_MONOMER | -
alanine racemase | D-alanine zwitterion ⇌ L-alanine zwitterion | intracellular | 5.1.1.1 | BCGMEX_3491c or MetaCyc_GJXR_3534_MONOMER | -

Genes: BCGMEX_2998c, MetaCyc_GJXR_3036_MONOMER, BCGMEX_3491c, MetaCyc_GJXR_3534_MONOMER